102611.3 (emmamglass/PATHGENN): Nitrogen metabolism
Organism: Helicobacter pylori J166
4 reactions and 6 genes.
The model file names no subsystems; reactions are grouped by the subsystem or pathway that their identifiers have in BiGG, VMH, KEGG or MetaCyc, so a group may be only a fragment of its pathway.
Gene identifiers with a prefix, such as mvu:Metvu_0884, appear to be sequence matches in KEGG and can belong to other species.

1. reduced ferredoxin:dinitrogen oxidoreductase (ATP-hydrolysing), EC 1.18.6.1
   N2 + 16 H2O + 16 ATP + 8 Reducedferredoxin <=> H2 + 16 ADP + 16 Phosphate + 2 NH3 + 6 H+ + 8 Oxidizedferredoxin  (cytosol)
   Genes: mvu:Metvu_0884

2. ATP:carbamate phosphotransferase, EC 2.7.2.2
   Carbamate + ATP <=> ADP + Carbamoylphosphate  (cytosol)
   Genes: hen:HPSNT_06205 or haxi:HAALTHF_04080n or hpn:HPIN_04680

3. ethylnitronate:oxygen 2-oxidoreductase (nitrite-forming), EC 1.13.12.16
   Ethylnitronate + FMNH2 + O2 + H+ <=> H2O + FMN + Acetaldehyde + Nitrite  (cytosol)
   Genes: hpl:HPB8_982

4. ammonium-hydroxide:NADP+ oxidoreductase, EC 1.7.1.4
   Nitrite + 3 NADH + 4 H+ => NH4OH + H2O + 3 NAD  (cytosol)
   Genes: pca:Pcar_2879

Genes: mvu:Metvu_0884, pca:Pcar_2879, hen:HPSNT_06205, haxi:HAALTHF_04080n, hpn:HPIN_04680, hpl:HPB8_982